4 hydroxyphenylacetate catabolism in an organism or community that the file does not name
Subsystem of NT5001 (franciscozorrilla/melanie_screen_GEMs), a genome-scale metabolic model of an organism or community that the file does not name. It holds 7 reactions and 3 genes.
The model file names no subsystems; reactions are grouped by the subsystem or pathway that their identifiers have in BiGG, VMH, KEGG or MetaCyc, so a group may be only a fragment of its pathway.

- Flavin adenine dinucleotide reduced + O2 + 4-Hydroxyphenylacetate => Flavin adenine dinucleotide oxidized + H2O + 3-4-Dihydroxyphenylacetate in the cytosol. 4 hydroxyphenylacetate 3 monooxygenase FADH2 (EC 1.14.14.9), encoded by NZ_AP025240_1_3963.
- O2 + 3-4-Dihydroxyphenylacetate => H+ + 2-Hydroxy-5-carboxymethylmuconate-Semialdehyde in the cytosol. 3 4 dihydroxyphenylacetate 2 3 dioxygenase (EC 1.13.11.15), encoded by NZ_AP025240_1_1872.
- 5-Carboxymethyl-2-hydroxymuconate => 5-Carboxy-2-oxohept-3-enedioate in the cytosol. 5 carboxymethyl 2 hydroxymuconate delta isomerase (EC 5.3.3.10), no gene assigned.
- H+ + 5-Carboxy-2-oxohept-3-enedioate => CO2 + 2-Hydroxyhepta-2-4-dienedioate in the cytosol. 5 carboxy 2 oxohept 3 enedioate decarboxylation, encoded by NZ_AP025240_1_1665.
- H2O + 2-Hydroxyhepta-2-4-dienedioate => 4-Hydroxy-2-ketopimelate in the cytosol. 2hh24dd hydratase, no gene assigned.
- 4-Hydroxy-2-ketopimelate => Pyruvate + Succinic semialdehyde in the cytosol. 4h2kpi Lyase (EC 4.1.2.52), no gene assigned.
- H+ + Nicotinamide adenine dinucleotide - reduced + O2 + 4-Hydroxyphenylacetate => H2O + Nicotinamide adenine dinucleotide + 3-4-Dihydroxyphenylacetate in the cytosol. 4 hydroxyphenylacetate 3 monooxygenase nadh (EC 1.14.14.9), encoded by NZ_AP025240_1_3963.